2-oxoisovalerate decarboxylation to isobutanoyl-CoA in an organism or community that the file does not name
Subsystem of B_thetaiotaomicron_VPI5482 (cumbof/muODE), a genome-scale metabolic model of an organism or community that the file does not name. It holds 12 reactions and 5 genes.

1. pyruvate:NAD+ 2-oxidoreductase (CoA-acetylating), EC 1.8.1.4
   Pyruvate + NAD + CoA => CO2 + NADH + Acetyl-CoA  (cytosol)
   Genes: NC_004663_1_316 or NC_004663_1_318 or NC_004663_1_3264

2. glycine synthase, EC 1.4.4.2
   NAD + Glycine + Tetrahydrofolate => CO2 + NADH + NH3 + 5-10-Methylenetetrahydrofolate  (cytosol)
   Genes: NC_004663_1_1176

3. Dihydrolipoamide:NAD+ oxidoreductase, EC 1.8.1.4
   NAD + Dihydrolipoamide <=> H+ + NADH + Lipoamide  (cytosol)
   Genes: NC_004663_1_1580 or NC_004663_1_316 or NC_004663_1_3264

4. 2-oxoadipate dehydrogenase complex, EC 1.8.1.4
   H+ + NAD + CoA + 2-Oxoadipate => CO2 + NADH + Glutaryl-CoA  (cytosol)
   Genes: NC_004663_1_1580 or NC_004663_1_316 or NC_004663_1_318 or NC_004663_1_3264

5. 2-methylpropanoyl-CoA:enzyme N6-(dihydrolipoyl)lysine S-(2-methylpropanoyl)transferase, EC 2.3.1.168
   Isobutyryl-CoA + Dihydrolipoamide <=> CoA + S-(2-Methylpropionyl)-dihydrolipoamide  (cytosol)
   Genes: NC_004663_1_318

6. branched chain alpha-keto acid dehydrogenase E2 subunit (din3), EC 2.3.1.168
   Dihydrolipoamide + 2-Methylbutyryl-CoA <=> CoA + S-(2-Methylbutanoyl)-dihydrolipoamide  (cytosol)
   Genes: NC_004663_1_318

7. branched chain alpha-keto acid dehydrogenase E2 subunit (din3), EC 2.3.1.168
   Isovaleryl-CoA + Dihydrolipoamide <=> CoA + S-(3-Methylbutanoyl)-dihydrolipoamide  (cytosol)
   Genes: NC_004663_1_318

8. (S)-2-methylbutanoyl-CoA:enzyme N6-(dihydrolipoyl)lysine S-(2-methylbutanoyl)transferase, EC 2.3.1.168
   Dihydrolipoamide + 2-Methylbutyryl-CoA <=> CoA + S-(2-Methylbutanoyl)-dihydrolipoamide-E  (cytosol)
   Genes: NC_004663_1_318

9. dihydrolipoylprotein:NAD+ oxidoreductase, EC 1.8.1.4
   NAD + Dihydrolipolprotein <=> H+ + NADH + Lipoylprotein  (cytosol)
   Genes: NC_004663_1_1580 or NC_004663_1_316 or NC_004663_1_3264

10. 3-methylbutanoyl-CoA:enzyme N6-(dihydrolipoyl)lysine S-(3-methylbutanoyl)transferase, EC 2.3.1.168
   Isovaleryl-CoA + Dihydrolipoamide <=> CoA + S-(3-Methylbutanoyl)-dihydrolipoamide-E  (cytosol)
   Genes: NC_004663_1_318

11. 2-Oxoglutarate dehydrogenase complex, EC 1.8.1.4
   NAD + 2-Oxoglutarate + CoA => CO2 + NADH + Succinyl-CoA  (cytosol)
   Genes: NC_004663_1_1580 or NC_004663_1_316 or NC_004663_1_318 or NC_004663_1_3264

12. enzyme N6-(dihydrolipoyl)lysine:NAD+ oxidoreductase, EC 1.8.1.4
   NAD + Dihydrolipoamide-E <=> H+ + NADH + Enzyme N6-(lipoyl)lysine  (cytosol)
   Genes: NC_004663_1_1580 or NC_004663_1_316 or NC_004663_1_3264